AGORA2 Streptococcus thermophilus LMG 18311: Folate metabolism
Organism: Streptococcus thermophilus LMG 18311
27 reactions and 20 genes.

reaction | equation | compartment | EC | gene rule | PMID
4-amino-4-deoxychorismate synthase | chorismate + L-glutamine → 4-amino-4-deoxychorismate + L-glutamate | cytosol | 2.6.1.85 | 264199.4.1564_21.peg or 264199.4.779_22.peg | -
4-aminobenzoate synthase | 4-amino-4-deoxychorismate → 4-Aminobenzoate + H+ + Pyruvate | cytosol | 4.1.3.38 | 264199.4.779_22.peg | -
dihydropteroate synthase | 2-Amino-4-hydroxy-6-hydroxymethyl-7,8-dihydropteridine + 4-Aminobenzoate → Dihydropteroate + H2O | cytosol | 2.5.1.15 | 264199.4.peg.1513 | -
dihydrofolate synthase | ATP + Dihydropteroate + L-glutamate → ADP + 7,8-Dihydrofolate + H+ + phosphate | cytosol | 6.3.2.12 | 264199.4.1516_11_19.peg or 264199.4.412_11_19.peg | -
dihydrofolate reductase | 7,8-Dihydrofolate + NADP+ ⇌ Folate + NADPH | cytosol | 1.5.1.3 | 264199.4.peg.586 | -
Dihydrofolate Reductase | 7,8-Dihydrofolate + H+ + NADPH ⇌ NADP+ + 5,6,7,8-Tetrahydrofolate | cytosol | 1.5.1.3 | 264199.4.586_12.peg | -
Folylpolyglutamate Synthetase | ATP + 4 L-glutamate + 5,6,7,8-Tetrahydrofolate → pentaglutamyl folate (THF) + ADP + 3 H2O + H+ + phosphate | cytosol | 6.3.2.17 | 264199.4.peg.1516 or 264199.4.peg.412 | -
TetrahydrofolateL-glutamate gamma-ligase (ADP-forming) | ATP + L-glutamate + 5,6,7,8-Tetrahydrofolate → ADP + H+ + phosphate + Tetrahydrofolyl-[Glu](2) | cytosol | 6.3.2.17 | 264199.4.1516_11_19.peg or 264199.4.412_11_19.peg | -
Formate-Tetrahydrofolate Ligase | ATP + Formate + 5,6,7,8-Tetrahydrofolate → 10-Formyltetrahydrofolate + ADP + phosphate | cytosol | 6.3.2.17 | 264199.4.peg.787 | -
Folylpolyglutamate Synthetase (10Fthf) | 10-Formyltetrahydrofolate + ATP + 4 L-glutamate → 10-formyltetrahydrofolate-[Glu](5) + ADP + 3 H2O + H+ + phosphate | cytosol | 6.3.2.17 | 264199.4.peg.1516 or 264199.4.peg.412 | -
Methenyltetrahydrofolate Cyclohydrolase | H2O + 5,10-Methenyltetrahydrofolate ⇌ 10-Formyltetrahydrofolate + H+ | cytosol | 3.5.4.9 | 264199.4.peg.620 or 264199.4.peg.787 | -
Glutamate formiminotransferase (EC 2.1.2.5) @ Glutamate formyltransferase | 5-Formiminotetrahydrofolate + L-glutamate ⇌ N-Formimidoyl-L-glutamate + H+ + 5,6,7,8-Tetrahydrofolate | cytosol | 2.1.2.5 | - | -
dihydropteroate synthase | 4-Aminobenzoate + 6-hydroxymethyl-dihydropterin pyrophosphate → Dihydropteroate + Diphosphate | cytosol | 2.5.1.15 | 264199.4.peg.1513 | -
dihydropteroate synthase | 2-Amino-4-hydroxy-6-hydroxymethyl-7,8-dihydropteridine diphosphate + 4-Aminobenzoate → Dihydropteroate + Diphosphate | cytosol | 2.5.1.15 | 264199.4.1513.peg | -
alkaline phosphatase (Dihydroneopterin) | 7,8-dihydroneopterin 3-triphosphate(4-) + 3 H2O → Dihydroneopterin + 2 H+ + 3 phosphate | cytosol | 3.1.3.1 | - | -
dihydroneopterin aldolase | Dihydroneopterin → 2-Amino-4-hydroxy-6-hydroxymethyl-7,8-dihydropteridine + glycolaldehyde | cytosol | 4.1.2.25 | 264199.4.1511_7.peg | -
2-amino-4-hydroxy-6-hydroxymethyldihydropteridine diphosphokinase | 2-Amino-4-hydroxy-6-hydroxymethyl-7,8-dihydropteridine + ATP → 2-Amino-4-hydroxy-6-hydroxymethyl-7,8-dihydropteridine diphosphate + AMP + H+ | cytosol | 2.7.6.3 | 264199.4.1510.peg | -
dihydroneopterin aldolase | Dihydroneopterin → 6-hydroxymethyl dihydropterin + glycolaldehyde | cytosol | 4.1.2.25 | 264199.4.peg.1511 | -
6-hydroxymethyl-dihydropterin pyrophosphokinase | 6-hydroxymethyl dihydropterin + ATP → 6-hydroxymethyl-dihydropterin pyrophosphate + AMP + H+ | cytosol | 2.7.6.3 | 264199.4.peg.1510 | -
Meso-diaminopimelate D-dehydrogenase | meso-2,6-Diaminoheptanedioate + H2O + NADP+ ⇌ H+ + L-2-Amino-6-oxopimelate + NADPH + Ammonium | cytosol | 1.4.1.16 | 264199.4.259.peg | -
5-Formethyltetrahydrofolate Cyclo-Ligase | 5-formyltetrahydrofolate(2-) + ATP → ADP + 5,10-Methenyltetrahydrofolate + phosphate | cytosol | 6.3.3.2 | 264199.4.peg.1817 | -
Methylenetetrahydrofolate Dehydrogenase (NADP) | 5,10-Methylenetetrahydrofolate + NADP+ ⇌ 5,10-Methenyltetrahydrofolate + NADPH | cytosol | 1.5.1.5 | 264199.4.peg.620 | -
methylenetetrahydrofolate reductase NADPH2 | 5-Methyltetrahydrofolate + NADP+ ⇌ 2 H+ + 5,10-Methylenetetrahydrofolate + NADPH | cytosol | 1.5.1.20 | 264199.4.peg.782 | -
GTP 7, 8-8, 9-Dihydrolase | GTP + H2O → Formamidopyrimidine nucleoside triphosphate | cytosol | 3.5.4.16 | 264199.4.peg.1514 | -
Formamidopyrimidine Nucleoside Triphosphate 7, 8-8, 9-Dihydrolase | Formamidopyrimidine nucleoside triphosphate + H2O → 2,5-Diaminopyrimidine nucleoside triphosphate + Formate + H+ | cytosol | 3.5.4.16 | 264199.4.peg.1514 | -
GTP 7, 8-8, 9-Dihydrolase | 2,5-Diaminopyrimidine nucleoside triphosphate → 2,5-Diamino-6-(5-triphosphoryl-3,4-trihydroxy-2-oxopentyl)- amino-4-oxopyrimidine | cytosol | 3.5.4.16 | 264199.4.peg.1514 | -
2-Amino-4-Hydroxy-6- (Erythro-1, 2, 3-Trihydroxypropyl) Dihydropteridine Triphosphate 7, 8-8, 9-Dihydrolase | 7,8-dihydroneopterin 3-triphosphate(4-) + H2O → 2,5-Diamino-6-(5-triphosphoryl-3,4-trihydroxy-2-oxopentyl)- amino-4-oxopyrimidine | cytosol | 3.5.4.16 | 264199.4.peg.1514 | -

Genes: 264199.4.779_22.peg, 264199.4.1564_21.peg, 264199.4.259.peg, 264199.4.peg.586, 264199.4.586_12.peg, 264199.4.1516_11_19.peg, 264199.4.412_11_19.peg, 264199.4.1511_7.peg, 264199.4.peg.1511, 264199.4.peg.1513, 264199.4.1513.peg, 264199.4.peg.1516, 264199.4.peg.412, 264199.4.peg.1817, 264199.4.peg.787, 264199.4.1510.peg, 264199.4.peg.1510, 264199.4.peg.782, 264199.4.peg.620, 264199.4.peg.1514